658086.0 (lanl/friendlyNets), a genome-scale metabolic model of Lachnospiraceae bacterium 3_1_57FAA_CT1: subsystems with one or two reactions
The model file names no subsystems; reactions are grouped by the subsystem or pathway that their identifiers have in BiGG, VMH, KEGG or MetaCyc, so a group may be only a fragment of its pathway.

Biosynthesis of siderophore group nonribosomal peptides
- H2O + Isochorismate -> Pyruvate + 2,3-Dihydroxy-2,3-dihydrobenzoate in the cytosol. Isochorismate pyruvate-hydrolase (EC 3.3.2.1), encoded by EGN48303.1.

Benzoate degradation
- NADP + (S)-3-Hydroxybutyryl-CoA <-> NADPH + Acetoacetyl-CoA + H+ in the cytosol. (S)-3-Hydroxybutanoyl-CoA:NADP+ oxidoreductase (EC 1.1.1.157), encoded by EGN32830.1.
- 4-Carboxymuconolactone + H+ -> 3-oxoadipate-enol-lactone + CO2 in the cytosol. 4-Carboxymuconolactone carboxy-lyase (EC 4.1.1.44), encoded by EGN48178.1 or EGN33446.1.

D-arabinose degradation II
- D-Arabinose <-> D-Ribulose in the cytosol. D-arabinose aldose-ketose-isomerase (EC 5.3.1.3), encoded by EPC05139.1.

Taurine and hypotaurine metabolism
- ATP + Acetate <-> Acetylphosphate + ADP in the cytosol. ATP:acetate phosphotransferase (EC 2.7.2.1, 2.7.2.15), encoded by EGN46627.1 or EGN30523.1.
- Phosphate + Acetyl-CoA <-> CoA + Acetylphosphate in the cytosol. acetyl-CoA:phosphate acetyltransferase (EC 2.3.1.8), encoded by EGN46628.1.

Polycyclic aromatic hydrocarbon degradation
- 1-Hydroxy-2-naphthoate + NADH + O2 + 2 H+ -> 1,2-Naphthalenediol + H2O + NAD + CO2 in the cytosol. 1-hydroxy-2-naphthoate,NADH:oxygen oxidoreductase (2-hydroxylating, decarboxylating) (EC 1.14.13.1, 1.14.13.135), encoded by EGN42595.1.

2-deoxy-D-glucose 6-phosphate degradation
- 2-Deoxy-D-gluconate + NAD <-> 3-Dehydro-2-deoxy-D-gluconate + NADH + H+ in the cytosol. 2-deoxy-D-gluconate 3-dehydrogenase (EC 1.1.1.125), encoded by EGN36100.1.

Fatty Acid Degradation
- 2 Acetyl-CoA <-> CoA + Acetoacetyl-CoA in the cytosol. Acetyl-CoA:acetyl-CoA C-acetyltransferase (EC 2.3.1.9), encoded by EGN32832.2 or EGN34189.1 or EGN32832.2 or EGN34189.1.

poly(ribitol phosphate) wall teichoic acid biosynthesis I (B. subtilis)
- UDP-N-acetyl-D-mannosamine + Undecaprenyl diphospho N-acetyl-glucosamine <-> N-Acetyl-beta-D-mannosaminyl-1,4-N-acetyl-D- glucosaminyldiphosphoundecaprenol + UDP in the cytosol. UDP-N-acetyl-D-mannosamine:N-acetyl-beta-D-glucosaminyldiphosphoundecaprenol beta-1,4-N-acetylmannosaminyltransferase (EC 2.4.1.187), encoded by EPC05308.1 or EGN42233.1 or EGN32198.2.

Steroid hormone biosynthesis
- Estrone 3-sulfate + H2O <-> Sulfate + Estrone + H+ in the cytosol. Estrone 3-sulfate sulfohydrolase (EC 3.1.6.1, 3.1.6.2), encoded by EGN33530.1 or EGN34653.1 or EGN36511.1 or EGN35818.1 or EGN38722.1 or EGN40999.1 or EGN40593.1 or EGN31467.1 or EGN36512.1 or EGN39231.1 or EGN41341.1 or EGN32220.1 or EGN41056.1 or EGN36110.1.

Phosphonate and phosphinate metabolism
- Ciliatine + Pyruvate <-> L-Alanine + Phosphonoacetaldehyde in the cytosol. (2-Aminoethyl)phosphonate:pyruvate aminotransferase (EC 2.6.1.37), encoded by EGN33751.1.
- Phosphonoacetaldehyde + H2O -> Phosphate + H+ + Acetaldehyde in the cytosol. 2-Phosphonoacetaldehyde phosphonohydrolase (EC 3.11.1.1), encoded by EGN33750.1.

L-lysine biosynthesis I
- L-Aspartate4-semialdehyde + Pyruvate -> Dihydrodipicolinate + 2 H2O + H+ in the cytosol. L-Aspartate-4-semialdehyde hydro-lyase (adding pyruvate and cyclizing) (EC 4.2.1.52), encoded by EGN32337.1 or EGN31888.1.

catechol degradation to beta-ketoadipate
- Muconolactone <-> cis,cis-Muconate + H+ in the cytosol. 2,5-Dihydro-5-oxofuran-2-acetate lyase (decyclizing) (EC 5.5.1.1), encoded by EGN42270.1.

Riboflavin metabolism
- Riboflavin + ATP -> FMN + ADP + H+ in the cytosol. ATP:riboflavin 5'-phosphotransferase (EC 2.7.1.26), encoded by EGN39964.1.
- ATP + FMN -> PPi + FAD in the cytosol. ATP:FMN adenylyltransferase (EC 2.7.7.2), encoded by EGN39964.1.

Lipoic acid metabolism
- Lipoate + ATP -> Lipoyl-AMP + PPi in the cytosol. ATP:lipoate adenylyltransferase (EC 2.7.7.63), encoded by EGN41717.1.
- (R)-Lipoic acid + ATP -> PPi + Lipoyl-AMP in the cytosol. ATP:lipoate adenylyltransferase (EC 2.7.7.63), encoded by EGN41717.1.

superoxide radicals degradation
- O2 + H2O2 -> 2 O2- + 2 H+ in the cytosol. Superoxide:superoxide oxidoreductase (EC 1.15.1.1), encoded by EGN40579.1.

choline-O-sulfate degradation
- Choline sulfate + H2O -> Sulfate + H+ + Choline in the cytosol. Choline sulfate sulfohydrolase (EC 3.1.6.6), encoded by EGN40666.1 or EGN36944.1 or EGN41687.1 or EGN41486.1 or EPC05149.1 or EGN32916.1 or EGN39216.1 or EGN40796.1 or EGN39212.1.

Nitrogen metabolism
- H2O + NAD + NH3 <-> Hydroxylamine + NADH + 2 H+ in the cytosol. ammonia:NAD+ oxidoreductase (EC 1.7.1.10, 1.7.99.1), encoded by EGN32315.1.
- Carbamate + 2 H+ -> CO2 + NH3 in the cytosol. carbamate hydro-lyase (EC 3.5.1.110, 4.2.1.104), no gene assigned.

Aminoacyl-tRNA biosynthesis
- tRNA(Pro) + ATP + L-Proline -> L-Prolyl-tRNA(Pro) + PPi + AMP + 2 H+ in the cytosol. L-Proline:tRNA(Pro) ligase (AMP-forming) (EC 6.1.1.15), encoded by EGN41275.2.

Dioxin degradation
- SALC + NADH + O2 + 2 H+ -> Catechol + H2O + NAD + CO2 in the cytosol. salicylate,NADH:oxygen oxidoreductase (1-hydroxylating, decarboxylating) (EC 1.14.13.1), encoded by EGN42595.1.

rubber biosynthesis
- Farnesyldiphosphate + Isopentenyldiphosphate -> trans,trans,cis-Geranylgeranyl diphosphate + PPi + H+ in the cytosol. Farnesyl diphosphate:Isopentenyl diphosphate farnesyl cistransferase (EC 2.5.1.-), encoded by EGN40000.1.

glycerol degradation V
- Phosphoenolpyruvate + Glycerone <-> Pyruvate + Glycerone-phosphate in the cytosol. Phosphoenolpyruvate:glycerone phosphotransferase (EC 2.7.1.121), encoded by EGN42117.1 or EGN41960.1 or EGN46640.1.

Glutathione metabolism
- H2O + Cys-Gly <-> Glycine + L-Cysteine in the cytosol. L-cysteinylglycine dipeptidase (EC 3.4.11.1, 3.4.11.2, 3.4.11.23), encoded by EGN41281.1 or EGN47964.1 or EGN37698.1 or EGN34645.1 or EGN44848.1 or EGN42884.1.

heterolactic fermentation
- 6-Phospho-D-gluconate + NAD -> NADH + CO2 + D-Ribulose5-phosphate in the cytosol. rxn11040 (EC 1.1.1.343, 1.1.1.44), encoded by EGN31560.1.

ATP biosynthesis
- ADP [cytosol] + Phosphate [cytosol] + 4 H+ [extracellular space] <-> H2O [cytosol] + ATP [cytosol] + 3 H+ [cytosol]. F(1)-ATPase (EC 3.6.3.14, 7.1.2.2), encoded by EGN41410.1 or EGN41409.1 or (EGN41407.1 and EGN41404.1 and EGN41412.1 and EGN41405.1 and EGN41403.1 and EGN41406.1).
- ADP [cytosol] + Phosphate [cytosol] + 4 H+ [extracellular space] -> H2O [cytosol] + ATP [cytosol] + 3 H+ [cytosol]. coupling factors (F0, F1 and CF1) (EC 3.6.3.14, 7.1.2.2), no gene assigned.

Tyrosine metabolism
- Acetoacetate + H+ + Fumarate <-> Fumarylacetoacetate + H2O in the cytosol. 4-fumarylacetoacetate fumarylhydrolase (EC 3.7.1.2), encoded by EGN40105.1.

adenosylcobalamin biosynthesis II (aerobic)
- UroporphyrinogenIII + S-Adenosyl-L-methionine <-> Precorrin 1 + S-Adenosyl-homocysteine + H+ in the cytosol. S-adenosyl-L-methionine:uroporphyrinogen-III C-methyltransferase (EC 2.1.1.107), encoded by EGN41603.1.
- S-Adenosyl-L-methionine + Precorrin 1 <-> Precorrin 2 + S-Adenosyl-homocysteine in the cytosol. S-adenosyl-L-methionine:precorrin-1 C-methyltransferase (EC 2.1.1.107), encoded by EGN41603.1.

superpathway of methylglyoxal degradation
- D-Lactate + Ubiquinone-8 -> Pyruvate + Ubiquinol-8 in the cytosol. D-lactate dehydrogenase (EC 1.1.-.-, 1.1.2.4, 1.1.5.-), encoded by EGN34303.1.

Sulfur metabolism
- 3-phosphoadenylylsulfate + trdrd -> Adenosine 3-5-bisphosphate + H+ + Sulfite + trdox in the cytosol. adenosine 3',5'-bisphosphate,sulfite:oxidized-thioredoxin oxidoreductase (3'-phosphoadenosine-5'-phosphosulfate -forming) (EC 1.8.4.8), encoded by EGN34641.1 or EGN47279.1 or EGN36118.1.

phenylmercury acetate degradation
- Hg + NADP <-> NADPH + H+ + Hg2+ in the cytosol. Hg:NADP+ oxidoreductase (EC 1.16.1.1), encoded by EGN30756.1.

aerobic respiration I (cytochrome c)
- Succinate + Ubiquinone-8 <-> Fumarate + Ubiquinol-8 in the cytosol. fumarate reductase complex (i.e. FRD, involved in anaerobic respiration, repressed in aerobic respiration) (EC 1.3.5.1, 1.3.99.1), encoded by EGN32266.1.

Lysine degradation
- 5-Aminopentanamide + H2O -> 5-Aminopentanoate + NH3 in the cytosol. 5-Aminopentanamide amidohydrolase (EC 3.5.1.30), encoded by EGN37907.1.
- 2-Oxo-6-aminocaproate -> delta1-Piperideine-2-carboxylate + H2O + H+ in the cytosol. 6-Amino-2-oxohexanoate cyclation, no gene assigned.

long-chain fatty acid activation
- ATP + CoA + ocdca -> PPi + AMP + H+ + strcoa in the cytosol. acyl-coenzyme A ligase (EC 6.2.1.3), encoded by EGN32201.1 or EGN48029.1.
- ATP + CoA + Myristic acid -> PPi + AMP + H+ + Myristoyl-CoA in the cytosol. acyl-coenzyme A ligase (EC 6.2.1.3), encoded by EGN32201.1 or EGN48029.1.

Carbon fixation pathways in prokaryotes
- FADH2 + Fumarate -> FAD + Succinate + H+ in the cytosol. Succinate:(acceptor) oxidoreductase (EC 1.3.99.1), encoded by EGN32266.1.

beta-Alanine metabolism
- beta-Alanine + NADH + 2 H+ <-> 3-Aminopropanal + H2O + NAD in the cytosol. 3-aminopropanal:NAD+ oxidoreductase (EC 1.2.1.-, 1.2.1.19, 1.2.1.3), encoded by EGN33128.1 or EGN35825.1.

Aminobenzoate degradation
- 4-Nitrophenyl phosphate + H2O -> PNP + Phosphate in the cytosol. 4-Nitrophenyl phosphate phosphohydrolase (EC 3.1.3.1, 3.1.3.2, 3.1.3.41), encoded by EGN42576.1 or EGN37717.1.

9-decynoate biosynthesis
- Decanoate + ATP + ACP -> PPi + AMP + H+ + Decanoyl-ACP in the cytosol. acyl-[acyl-carrier-protein] synthetase  (n-C10:0) (EC 6.2.1.20), encoded by EGN34124.1 or EGN42174.1 or EGN46613.2.

sedoheptulose bisphosphate bypass
- ATP + Sedoheptulose7-phosphate -> ADP + H+ + Sedoheptulose 1,7-bisphosphate in the cytosol. ATP:Sedoheptulose 7-phosphate 1-phosphotransferase (EC 2.7.1.11), encoded by EGN34623.1 or EGN47597.1.

enterobacterial common antigen biosynthesis
- dTDP-4-amino-4,6-dideoxy-D-galactose + 2-Oxoglutarate <-> L-Glutamate + dTDP-4-oxo-6-deoxy-D-glucose in the cytosol. dTDP-4-amino-4,6-dideoxy-D-galactose:2-oxoglutarate aminotransferase (EC 2.6.1.-, 2.6.1.33, 2.6.1.59), encoded by EGN41915.1.
- UDP-N-acetylglucosamine + Undecaprenylphosphate -> UMP + Undecaprenyl diphospho N-acetyl-glucosamine in the cytosol. UDP-N-acetyl-D-glucosamine:undecaprenyl-phosphate N-acetyl-D-glucosamine phosphotransferase (EC 2.7.8.33), no gene assigned.

pentose phosphate pathway (oxidative branch) I
- NADP + D-glucose-6-phosphate <-> NADPH + H+ + 6-phospho-D-glucono-1-5-lactone in the cytosol. D-glucose-6-phosphate:NADP+ 1-oxidoreductase (EC 1.1.1.363, 1.1.1.49), encoded by EGN31559.1.

Xylene degradation
- NAD + CoA + Propanal <-> NADH + H+ + Propionyl-CoA in the cytosol. propanal:NAD+ oxidoreductase (CoA-acylating) (EC 1.2.1.-, 1.2.1.87), encoded by EGN40215.1.

superpathway of fucose and rhamnose degradation
- alpha-L-Rhamnose <-> beta-L-Rhamnose in the cytosol. RXN0-5306 (EC 5.1.3.-, 5.1.3.32), encoded by EGN36097.1.
- 6-deoxy-alpha-L-galactopyranose <-> 6-deoxy-beta-L-galactopyranose in the cytosol. RXN0-5298 (EC 5.1.3.-, 5.1.3.29), encoded by EGN41314.1 or EGN38625.1.

thiamine diphosphate biosynthesis I (E. coli)
- (2R,5Z)-4-methyl-5-[2-(phosphonatooxy)ethylidene]-2,5-dihydro-1,3-thiazole-2-carboxylate + 2 H+ + 4-Amino-2-methyl-5-diphosphomethylpyrimidine -> CO2 + PPi + Thiamine phosphate in the cytosol. thiamin phosphate synthase (EC 2.5.1.3), encoded by EPC05128.1.

prenylated FMNH2 biosynthesis
- FMNH2 + DMAP <-> 3,3,4,5-tetramethyl-7-[(2S,3S,4R)-2,3,4-trihydroxy-5-(phosphonatooxy)pentyl]-2,3-dihydro-1H,7H-naphtho[1,8-fg]pteridine-9,11(8H,10H)-dione + Phosphate in the cytosol. rxn46694_c0 (EC 2.5.1.129), encoded by EGN39897.1.

pyruvate fermentation to acetate and lactate I
- NAD + CoA + Pyruvate -> NADH + CO2 + Acetyl-CoA in the cytosol. pyruvate:NAD+ 2-oxidoreductase (CoA-acetylating) (EC 1.2.1.-, 1.2.1.M10, 1.2.4.1), encoded by EGN41716.1.

S-methyl-5'-thioadenosine degradation III
- 5-Methylthioadenosine + H2O + H+ -> 5'-Deoxy-5'-methylthioinosine + NH3 in the cytosol. S-methyl-5'-thioadenosine amidohydrolase (EC 3.5.4.31), encoded by EPC05325.1 or EPC05325.1.

methylerythritol phosphate pathway I
- Oxidized-flavodoxins + H2O + 1-Hydroxy-2-methyl-2-butenyl 4-diphosphate <-> Reduced-flavodoxins + 2 H+ + 2-C-methyl-D-erythritol2-4-cyclodiphosphate in the cytosol. rxn43581_c0 (EC 1.17.7.3), encoded by EGN39990.1.

glycogen degradation I
- Phosphate + Maltotetraose -> Glucose-1-phosphate + Amylotriose in the cytosol. maltodextrin phosphorylase (EC 2.4.1.1), encoded by EGN41350.1 or EGN31410.1.

Tryptophan metabolism
- 2-Amino-3-carboxymuconate semialdehyde -> Quinolinate + H2O in the cytosol. rxn02989, no gene assigned.

L-lysine degradation VII
- H2O2 + 2-Oxo-6-aminocaproate -> H2O + CO2 + 5-Aminopentanoate in the cytosol. RXN-8243, no gene assigned.

pyridoxal 5'-phosphate biosynthesis II
- L-Glutamine + ribose-5-phosphate + Glyceraldehyde3-phosphate -> 3 H2O + Phosphate + Pyridoxal phosphate + L-Glutamate + H+ in the cytosol. pyridoxal 5'-phosphate synthase (glutamine hydrolyzing) (EC 4.3.3.6), no gene assigned.

mixed acid fermentation
- Phosphate + Oxaloacetate -> Phosphoenolpyruvate + H2CO3 in the cytosol. phosphate:oxaloacetate carboxy-lyase (phosphorylating) (EC 4.1.1.31), no gene assigned.

L-methionine biosynthesis I
- Dehydroalanine -> 2-iminiopropanoate in the cytosol. rxn41492_c0, no gene assigned.
- H2O + 2-iminiopropanoate -> NH3 + Pyruvate in the cytosol. rxn44493_c0, no gene assigned.

L-cysteine degradation II
- L-Cysteine -> H+ + H2S + Dehydroalanine in the cytosol. rxn47875_c0, no gene assigned.